Pathway: Metabolic pathways - Capnocytophaga canimorsus (part 3 of 4)
KEGG pathway ccm01100
Organism: Capnocytophaga canimorsus (Prokaryotes > Bacteria > Bacteroidota > Capnocytophaga)
Derived from the reference map by orthology, which does not show that the pathway is active here.

[Glycogen biosynthesis, glucose-1P => glycogen/starch (module M00854, partly present)]
Step 5: Amylose <=> Starch (R02110, EC 2.4.1.18). Catalysed by 1,4-alpha-glucan branching enzyme: Ccan_04140.

[UDP-L-FucNAc biosynthesis, UDP-GlcNAc => UDP-L-FucNAc (module M00923, partly present)]
Step 1: UDP-N-acetyl-alpha-D-glucosamine <=> UDP-2-acetamido-2,6-dideoxy-beta-L-arabino-hexos-4-ulose. Reaction R09697. No gene is listed for this step.
Step 2: UDP-2-acetamido-2,6-dideoxy-beta-L-arabino-hexos-4-ulose <=> UDP-2-acetamido-2,6-dideoxy-beta-L-lyxo-4-hexulose (R12553, EC 1.1.1.367). Catalysed by UDP-2-acetamido-2,6-beta-L-arabino-hexul-4-ose reductase: Ccan_23350.
Step 3: UDP-2-acetamido-2,6-dideoxy-beta-L-lyxo-4-hexulose <=> UDP-2-acetamido-2,6-dideoxy-beta-L-talose. UDP-2-acetamido-2,6-dideoxy-beta-L-lyxo-4-hexulose + NADPH + H+ <=> UDP-2-acetamido-2,6-dideoxy-beta-L-talose + NADP+ (R12552, EC 1.1.1.367). Catalysed by UDP-2-acetamido-2,6-beta-L-arabino-hexul-4-ose reductase: Ccan_23350.
Step 4: UDP-2-acetamido-2,6-dideoxy-beta-L-talose <=> UDP-N-acetyl-beta-L-fucosamine (R10676, EC 5.1.3.28). Catalysed by UDP-N-acetyl-L-fucosamine synthase: Ccan_23360.

[Serine biosynthesis, glycerate-3P => serine (module M00020, partly present)]
Step 1: 3-Phospho-D-glycerate <=> 3-Phosphonooxypyruvate. 3-Phospho-D-glycerate + NAD+ <=> 3-Phosphonooxypyruvate + NADH + H+ (R01513, EC 1.1.1.95). Catalysed by D-3-phosphoglycerate dehydrogenase / 2-oxoglutarate reductase: Ccan_00570, Ccan_01990.
Step 2: 3-Phosphonooxypyruvate <=> O-Phospho-L-serine. O-Phospho-L-serine + 2-Oxoglutarate <=> 3-Phosphonooxypyruvate + L-Glutamate (R04173, EC 2.6.1.52). Catalysed by phosphoserine aminotransferase: Ccan_01980.
Step 3: O-Phospho-L-serine <=> L-Serine. Reaction R00582. No gene is listed for this step.

[Polyamine biosynthesis, arginine => agmatine => putrescine => spermidine (module M00133, partly present)]
Step 1: L-Arginine <=> Agmatine. L-Arginine <=> Agmatine + CO2 (R00566, EC 4.1.1.19). Catalysed by arginine decarboxylase: Ccan_15000.
Step 2: Agmatine <=> Putrescine. Agmatine + H2O <=> Putrescine + Urea (R01157, EC 3.5.3.11). Catalysed by agmatinase: Ccan_14980.
Step 3: New starting compound: S-Adenosyl-L-methionine <=> S-Adenosylmethioninamine. Reaction R00178. No gene is listed for this step.
Step 4: S-Adenosylmethioninamine + Putrescine <=> Spermidine. Reaction R01920. No gene is listed for this step.

[Glycogen degradation, glycogen => glucose-6P (module M00855, partly present)]
Step 1: Starch <=> D-Glucose 1-phosphate. Starch + Orthophosphate <=> Amylose + D-Glucose 1-phosphate (R02111, EC 2.4.1.1). Catalysed by glycogen phosphorylase/synthase: Ccan_04060.
Step 2: D-Glucose 1-phosphate <=> D-Glucose 6-phosphate (R08639, EC 5.4.2.2). Catalysed by phosphoglucomutase: Ccan_07910.

[Guanine ribonucleotide degradation, GMP => Urate (module M00959, partly present)]
Step 1: GMP <=> Guanosine. GMP + H2O <=> Guanosine + Orthophosphate (R01227, EC 3.1.3.5). Catalysed by 5'-nucleotidase: Ccan_10790; 5'/3'-nucleotidase: Ccan_11810.
Step 2: Guanosine <=> Guanine. Guanosine + Orthophosphate <=> Guanine + alpha-D-Ribose 1-phosphate (R02147, EC 2.4.2.1). Catalysed by purine-nucleoside phosphorylase: Ccan_20750.
Step 3: Guanine <=> Xanthine. Reaction R01676. No gene is listed for this step.
Step 4: Xanthine <=> Urate. Reaction R02103 or R02107. No gene is listed for this step.

[Further reactions]
  (R)-Methylmalonyl-CoA <=> Succinyl-CoA (R00833, EC 5.4.99.2). Catalysed by methylmalonyl-CoA mutase: Ccan_10880.
  2-Oxoglutarate <=> L-Glutamate. L-Glutamate + NADP+ + H2O <=> 2-Oxoglutarate + Ammonia + NADPH + H+ (R00248, EC 1.4.1.3). Catalysed by glutamate dehydrogenase (NAD(P)+): Ccan_06520.
  D-Erythrose 4-phosphate + Glycerone phosphate <=> Sedoheptulose 1,7-bisphosphate. Sedoheptulose 1,7-bisphosphate <=> Glycerone phosphate + D-Erythrose 4-phosphate (R01829, EC 4.1.2.13). Catalysed by fructose-bisphosphate aldolase, class II: Ccan_16610.
  5'-Methylthioadenosine <=> 5-Methylthio-D-ribose. 5'-Methylthioadenosine + H2O <=> Adenine + 5-Methylthio-D-ribose (R01401, EC 3.2.2.9). Catalysed by adenosylhomocysteine nucleosidase: Ccan_20040.
  (R)-Mevalonate <=> (R)-5-Phosphomevalonate. ATP + (R)-Mevalonate <=> ADP + (R)-5-Phosphomevalonate (R02245, EC 2.7.1.36). Catalysed by mevalonate kinase: Ccan_15760.
  Isopentenyl diphosphate <=> Dimethylallyl diphosphate (R01123, EC 5.3.3.2). Catalysed by isopentenyl-diphosphate Delta-isomerase: Ccan_08140.
  3-(Imidazol-4-yl)-2-oxopropyl phosphate <=> L-Histidinol phosphate. L-Histidinol phosphate + 2-Oxoglutarate <=> 3-(Imidazol-4-yl)-2-oxopropyl phosphate + L-Glutamate (R03243, EC 2.6.1.9). Catalysed by histidinol-phosphate aminotransferase: Ccan_23220.
  alpha-D-Glucose 6-phosphate <=> beta-D-Glucose 6-phosphate (R02739, EC 5.3.1.9). Catalysed by glucose-6-phosphate isomerase: Ccan_17560.
  Malonyl-[acp] methyl ester <=> 3-Ketoglutaryl-[acp] methyl ester. Malonyl-[acp] methyl ester + Malonyl-[acyl-carrier protein] <=> 3-Ketoglutaryl-[acp] methyl ester + CO2 + Acyl-carrier protein (R10115, EC 2.3.1.179). Catalysed by 3-oxoacyl-[acyl-carrier-protein] synthase II: Ccan_01540, Ccan_02760.
  3-Ketoglutaryl-[acp] methyl ester <=> 3-Hydroxyglutaryl-[acp] methyl ester. 3-Ketoglutaryl-[acp] methyl ester + NADPH + H+ <=> 3-Hydroxyglutaryl-[acp] methyl ester + NADP+ (R10116, EC 1.1.1.100). Catalysed by 3-oxoacyl-[acyl-carrier protein] reductase: Ccan_14700.
  Glutaryl-[acp] methyl ester <=> 3-Ketopimeloyl-[acp] methyl ester. Glutaryl-[acp] methyl ester + Malonyl-[acyl-carrier protein] <=> 3-Ketopimeloyl-[acp] methyl ester + CO2 + Acyl-carrier protein (R10119, EC 2.3.1.179). Catalysed by 3-oxoacyl-[acyl-carrier-protein] synthase II: Ccan_01540, Ccan_02760.
  3-Ketopimeloyl-[acp] methyl ester <=> 3-Hydroxypimeloyl-[acp] methyl ester. 3-Ketopimeloyl-[acp] methyl ester + NADPH + H+ <=> 3-Hydroxypimeloyl-[acp] methyl ester + NADP+ (R10120, EC 1.1.1.100). Catalysed by 3-oxoacyl-[acyl-carrier protein] reductase: Ccan_14700.
  Uridine <=> alpha-D-Ribose 1-phosphate. Uridine + Orthophosphate <=> Uracil + alpha-D-Ribose 1-phosphate (R01876, EC 2.4.2.3). Catalysed by uridine phosphorylase: Ccan_19670.
  Thiamin monophosphate <=> Thiamin diphosphate. ATP + Thiamin monophosphate <=> ADP + Thiamin diphosphate (R00617, EC 2.7.4.16). Catalysed by thiamine-monophosphate kinase: Ccan_23540.
  2-Methoxy-6-all-trans-polyprenyl-1,4-benzoquinol <=> 5-Methoxy-2-methyl-3-(all-trans-polyprenyl)benzene-1,4-diol. S-Adenosyl-L-methionine + 2-Methoxy-6-all-trans-polyprenyl-1,4-benzoquinol <=> S-Adenosyl-L-homocysteine + 5-Methoxy-2-methyl-3-(all-trans-polyprenyl)benzene-1,4-diol (R09737, EC 2.1.1.201). Catalysed by demethylmenaquinone methyltransferase / 2-methoxy-6-polyprenyl-1,4-benzoquinol methylase: Ccan_09040.
  Phenylacetyl-CoA <=> 2-(1,2-Epoxy-1,2-dihydrophenyl)acetyl-CoA. Phenylacetyl-CoA + Oxygen + NADPH + H+ <=> 2-(1,2-Epoxy-1,2-dihydrophenyl)acetyl-CoA + H2O + NADP+ (R09838, EC 1.14.13.149). Catalysed by ring-1,2-phenylacetyl-CoA epoxidase subunit PaaE: Ccan_11070.
  Coproporphyrin III <=> Fe-coproporphyrin III. Fe-coproporphyrin III + 2 H+ <=> Coproporphyrin III + Fe2+ (R11329, EC 4.99.1.9). Catalysed by protoporphyrin/coproporphyrin ferrochelatase: Ccan_20610.
  Nicotinate D-ribonucleotide <=> Deamino-NAD+. ATP + Nicotinate D-ribonucleotide <=> Diphosphate + Deamino-NAD+ (R03005, EC 2.7.7.18). Catalysed by nicotinate-nucleotide adenylyltransferase: Ccan_04350.
  Deamino-NAD+ <=> NAD+. ATP + Deamino-NAD+ + Ammonia <=> AMP + Diphosphate + NAD+ (R00189, EC 6.3.1.5). Catalysed by NAD+ synthase: Ccan_22840.
  Glycine <=> Iminoglycine. Glycine + Oxygen <=> Iminoglycine + Hydrogen peroxide (R07463, EC 1.4.3.19). Catalysed by glycine oxidase: Ccan_01650.
  L-Leucine <=> 4-Methyl-2-oxopentanoate. L-Leucine + 2-Oxoglutarate <=> 4-Methyl-2-oxopentanoate + L-Glutamate (R01090, EC 2.6.1.42). Catalysed by branched-chain amino acid aminotransferase: Ccan_19910.
  3-Methylcrotonyl-CoA <=> 3-Methylglutaconyl-CoA. ATP + 3-Methylcrotonyl-CoA + HCO3- <=> ADP + Orthophosphate + 3-Methylglutaconyl-CoA (R04138, EC 6.4.1.4). Catalysed by 3-methylcrotonyl-CoA carboxylase beta subunit: Ccan_17930.
  (S)-3-Hydroxy-3-methylglutaryl-CoA <=> Acetoacetate. (S)-3-Hydroxy-3-methylglutaryl-CoA <=> Acetyl-CoA + Acetoacetate (R01360, EC 4.1.3.4). Catalysed by hydroxymethylglutaryl-CoA lyase: Ccan_14120.
  D-Glyceraldehyde 3-phosphate + Pyruvate <=> 1-Deoxy-D-xylulose 5-phosphate. Pyruvate + D-Glyceraldehyde 3-phosphate <=> 1-Deoxy-D-xylulose 5-phosphate + CO2 (R05636, EC 2.2.1.7). Catalysed by 1-deoxy-D-xylulose-5-phosphate synthase: Ccan_18650.
  Coenzyme M 7-mercaptoheptanoylthreonine-phosphate heterodisulfide <=> Coenzyme B + Coenzyme M. Coenzyme M 7-mercaptoheptanoylthreonine-phosphate heterodisulfide + Dihydromethanophenazine <=> Coenzyme B + Coenzyme M + Methanophenazine (R04540, EC 1.8.98.1). Catalysed by heterodisulfide reductase subunit D: Ccan_16730.
  N-Acetyl-L-glutamate 5-semialdehyde <=> N-Acetylornithine. N-Acetylornithine + 2-Oxoglutarate <=> N-Acetyl-L-glutamate 5-semialdehyde + L-Glutamate (R02283, EC 2.6.1.11). Catalysed by acetylornithine/N-succinyldiaminopimelate aminotransferase: Ccan_11390.
  Anthraniloyl-CoA <=> 2-Methylquinolin-4-ol. Anthraniloyl-CoA + 2 Malonyl-CoA <=> 2-Methylquinolin-4-ol + 3 CO2 + 3 CoA (R12049, EC 2.3.1.-). Catalysed by acyl carrier protein: Ccan_02770.
  Indoleglycerol phosphate <=> Indole. Indoleglycerol phosphate <=> Indole + D-Glyceraldehyde 3-phosphate (R02340, EC 4.2.1.20). Catalysed by tryptophan synthase beta chain: Ccan_13530.
  Acetate <=> Acetyl-CoA. ATP + Acetate + CoA <=> AMP + Diphosphate + Acetyl-CoA (R00235, EC 6.2.1.1). Catalysed by acetyl-CoA synthetase: Ccan_09210.
  2-Oxo-3-hydroxy-4-phosphobutanoate <=> O-Phospho-4-hydroxy-L-threonine. O-Phospho-4-hydroxy-L-threonine + 2-Oxoglutarate <=> 2-Oxo-3-hydroxy-4-phosphobutanoate + L-Glutamate (R05085, EC 2.6.1.52). Catalysed by phosphoserine aminotransferase: Ccan_01980.
  3-Amino-2-oxopropyl phosphate <=> Pyridoxine phosphate. 3-Amino-2-oxopropyl phosphate + 1-Deoxy-D-xylulose 5-phosphate <=> Pyridoxine phosphate + Orthophosphate + 2 H2O (R05838, EC 2.6.99.2). Catalysed by pyridoxine 5-phosphate synthase: Ccan_19280.
  Pyridoxine phosphate <=> Pyridoxal phosphate. Pyridoxine phosphate + Oxygen <=> Hydrogen peroxide + Pyridoxal phosphate (R00278, EC 1.4.3.5). Catalysed by pyridoxamine 5'-phosphate oxidase: Ccan_14820.
  (R)-5-Diphosphomevalonate <=> Isopentenyl diphosphate. ATP + (R)-5-Diphosphomevalonate <=> ADP + Orthophosphate + Isopentenyl diphosphate + CO2 (R01121, EC 4.1.1.33). Catalysed by diphosphomevalonate decarboxylase: Ccan_15750.
  D-Glyceraldehyde 3-phosphate <=> 3-Phospho-D-glycerate. D-Glyceraldehyde 3-phosphate + NADP+ + H2O <=> 3-Phospho-D-glycerate + NADPH + H+ (R01058, EC 1.2.1.9). Catalysed by glyceraldehyde-3-phosphate dehydrogenase (NADP+): Ccan_17910.
  IMP <=> Inosine. IMP + H2O <=> Inosine + Orthophosphate (R01126, EC 3.1.3.5). Catalysed by 5'-nucleotidase: Ccan_10790; 5'/3'-nucleotidase: Ccan_11810.
  AMP <=> Adenosine. AMP + H2O <=> Adenosine + Orthophosphate (R00183, EC 3.1.3.5). Catalysed by 5'-nucleotidase: Ccan_10790; 5'/3'-nucleotidase: Ccan_11810.
  Inosine <=> Hypoxanthine. Inosine + Orthophosphate <=> Hypoxanthine + alpha-D-Ribose 1-phosphate (R01863, EC 2.4.2.1). Catalysed by purine-nucleoside phosphorylase: Ccan_20750.
  Thiamin monophosphate <=> Thiamine. Thiamin monophosphate + H2O <=> Thiamine + Orthophosphate (R02135, EC 3.1.3.1, 3.1.3.100). Catalysed by alkaline phosphatase: Ccan_15370; ribosome biogenesis GTPase / thiamine phosphate phosphatase: Ccan_02190.
  L-Histidine <=> Urocanate. L-Histidine <=> Urocanate + Ammonia (R01168, EC 4.3.1.3). Catalysed by histidine ammonia-lyase: Ccan_09220.
  L-Threonine <=> 2-Oxobutanoate. L-Threonine <=> 2-Oxobutanoate + Ammonia (R00996, EC 4.3.1.19). Catalysed by threonine dehydratase: Ccan_05960.
  (Gal)1 (GlcNAc)2 (S)1 <=> (Gal)1 (GlcNAc)1 (S)1. G13074 + H2O <=> G01391 + N-Acetyl-D-glucosamine (R07809, EC 3.2.1.52). Catalysed by hexosaminidase: Ccan_03860, Ccan_04040, Ccan_16820, Ccan_20090.
  (Gal)1 (GlcNAc)2 (S)2 <=> (Gal)1 (GlcNAc)1 (S)1. G13073 + H2O <=> G01391 + N-Acetyl-D-glucosamine 6-sulfate (R07810, EC 3.2.1.52). Catalysed by hexosaminidase: Ccan_03860, Ccan_04040, Ccan_16820, Ccan_20090.
  7,8-Dihydroneopterin 3'-triphosphate <=> 6-Pyruvoyltetrahydropterin. 7,8-Dihydroneopterin 3'-triphosphate <=> 6-Pyruvoyltetrahydropterin + Triphosphate (R04286, EC 4.2.3.12). Catalysed by 6-pyruvoyltetrahydropterin/6-carboxytetrahydropterin synthase: Ccan_03940.
  UDP-N-acetyl-alpha-D-glucosamine <=> UDP-N-acetyl-3-(1-carboxyvinyl)-D-glucosamine. Phosphoenolpyruvate + UDP-N-acetyl-alpha-D-glucosamine <=> UDP-N-acetyl-3-(1-carboxyvinyl)-D-glucosamine + Orthophosphate (R00660, EC 2.5.1.7). Catalysed by UDP-N-acetylglucosamine 1-carboxyvinyltransferase: Ccan_13300.
  UDP-N-acetyl-3-(1-carboxyvinyl)-D-glucosamine <=> UDP-N-acetylmuramate. UDP-N-acetylmuramate + NAD+ <=> UDP-N-acetyl-3-(1-carboxyvinyl)-D-glucosamine + NADH + H+ (R03191, EC 1.3.1.98). Catalysed by UDP-N-acetylmuramate dehydrogenase: Ccan_19300.
  UDP-N-acetyl-3-(1-carboxyvinyl)-D-glucosamine <=> UDP-N-acetylmuramate. UDP-N-acetylmuramate + NADP+ <=> UDP-N-acetyl-3-(1-carboxyvinyl)-D-glucosamine + NADPH + H+ (R03192, EC 1.3.1.98). Catalysed by UDP-N-acetylmuramate dehydrogenase: Ccan_19300.
  Ammonia <=> L-Glutamine. ATP + L-Glutamate + Ammonia <=> ADP + Orthophosphate + L-Glutamine (R00253, EC 6.3.1.2). Catalysed by glutamine synthetase: Ccan_06510.
  Chorismate <=> Anthranilate. Chorismate + Ammonia <=> Anthranilate + Pyruvate + H2O (R00985, EC 4.1.3.27). Catalysed by anthranilate synthase component II: Ccan_08610.
  Chorismate <=> Anthranilate. Chorismate + L-Glutamine <=> Anthranilate + Pyruvate + L-Glutamate (R00986, EC 4.1.3.27). Catalysed by anthranilate synthase component II: Ccan_08610.
  1-(2-Carboxyphenylamino)-1-deoxy-D-ribulose 5-phosphate <=> Indoleglycerol phosphate. 1-(2-Carboxyphenylamino)-1-deoxy-D-ribulose 5-phosphate <=> Indoleglycerol phosphate + CO2 + H2O (R03508, EC 4.1.1.48). Catalysed by indole-3-glycerol phosphate synthase: Ccan_08620.
  Indoleglycerol phosphate <=> L-Tryptophan. L-Serine + Indoleglycerol phosphate <=> L-Tryptophan + D-Glyceraldehyde 3-phosphate + H2O (R02722, EC 4.2.1.20). Catalysed by tryptophan synthase beta chain: Ccan_13530.
  (2R)-3-Sulfolactate <=> 3-Sulfopyruvate. (2R)-3-Sulfolactate + NAD+ <=> 3-Sulfopyruvate + NADH + H+ (R07136, EC 1.1.1.37). Catalysed by malate dehydrogenase: Ccan_13970.
  4-Fumarylacetoacetate <=> Acetoacetate + Fumarate. Acetoacetate + Fumarate <=> 4-Fumarylacetoacetate + H2O (R01364, EC 3.7.1.2). Catalysed by fumarylacetoacetase: Ccan_14890.
  (GalNAc)2 (GlcA)1 (S)1 <=> DWA-2. G13043 + H2O <=> DWA-2 + N-Acetylgalactosamine (R07824, EC 3.2.1.35). Catalysed by hyaluronoglucosaminidase: Ccan_17870.
  1-Dephospho-KDO2-lipid A <=> 1-PEtN-KDO2-lipid A. Phosphatidylethanolamine + 1-Dephospho-KDO2-lipid A <=> Diacylglycerol + 1-PEtN-KDO2-lipid A (R12202, EC 2.7.8.43). Catalysed by lipid A ethanolaminephosphotransferase: Ccan_16950.
  L-Serine <=> Pyruvate. L-Serine <=> Pyruvate + Ammonia (R00220, EC 4.3.1.17, 4.3.1.19). Catalysed by L-serine dehydratase: Ccan_05320; threonine dehydratase: Ccan_05960.
  8-Amino-7-(carboxyamino)nonanoate <=> Dethiobiotin. 8-Amino-7-(carboxyamino)nonanoate + ATP <=> Dethiobiotin + ADP + Orthophosphate (R12934, EC 6.3.3.3). Catalysed by dethiobiotin synthetase: Ccan_15840.
  UDP-2-acetamido-2-deoxy-alpha-D-ribo-hex-3-uluronate <=> UDP-2-acetamido-3-amino-2,3-dideoxy-alpha-D-glucuronate. UDP-2-acetamido-2-deoxy-alpha-D-ribo-hex-3-uluronate + L-Glutamate <=> UDP-2-acetamido-3-amino-2,3-dideoxy-alpha-D-glucuronate + 2-Oxoglutarate (R10141, EC 2.6.1.98). Catalysed by UDP-2-acetamido-2-deoxy-ribo-hexuluronate aminotransferase: Ccan_18700.
  (S)-Malate <=> Pyruvate + CO2. (S)-Malate + NADP+ <=> Pyruvate + CO2 + NADPH + H+ (R00216, EC 1.1.1.40). Catalysed by malate dehydrogenase (oxaloacetate-decarboxylating)(NADP+): Ccan_18960.
  Sulfate <=> Adenylyl sulfate. ATP + Sulfate <=> Diphosphate + Adenylyl sulfate (R00529, EC 2.7.7.4). Catalysed by sulfate adenylyltransferase subunit 1: Ccan_09130; sulfate adenylyltransferase subunit 2: Ccan_07560.
  3'-Phosphoadenylyl sulfate <=> Sulfite. Thioredoxin + 3'-Phosphoadenylyl sulfate <=> Thioredoxin disulfide + Sulfite + Adenosine 3',5'-bisphosphate (R02021, EC 1.8.4.8). Catalysed by phosphoadenosine phosphosulfate reductase: Ccan_07460.
  Sulfite <=> Hydrogen sulfide. Hydrogen sulfide + 3 NADP+ + 3 H2O <=> Sulfite + 3 NADPH + 3 H+ (R00858, EC 1.8.1.2). Catalysed by sulfite reductase (NADPH) flavoprotein alpha-component: Ccan_20030.
  1-Acyl-sn-glycerol 3-phosphate <=> Phosphatidate. Phosphatidate + CoA <=> 1-Acyl-sn-glycerol 3-phosphate + Acyl-CoA (R02241, EC 2.3.1.51). Catalysed by 1-acyl-sn-glycerol-3-phosphate acyltransferase: Ccan_15360, Ccan_20240.
  L-Ornithine <=> L-Glutamate 5-semialdehyde. L-Ornithine + 2-Oxoglutarate <=> L-Glutamate 5-semialdehyde + L-Glutamate (R00667, EC 2.6.1.13). Catalysed by ornithine--oxo-acid transaminase: Ccan_19440.
  1,6-Anhydro-N-acetyl-beta-muramate <=> N-Acetylmuramic acid 6-phosphate. ATP + 1,6-Anhydro-N-acetyl-beta-muramate + H2O <=> ADP + N-Acetylmuramic acid 6-phosphate (R12755, EC 2.7.1.170). Catalysed by anhydro-N-acetylmuramic acid kinase: Ccan_08420.
  alpha-D-Glucose 6-phosphate <=> D-Glucose 1-phosphate. D-Glucose 1-phosphate <=> alpha-D-Glucose 6-phosphate (R00959, EC 5.4.2.2). Catalysed by phosphoglucomutase: Ccan_07910.
  L-Arogenate <=> L-Phenylalanine. L-Arogenate <=> L-Phenylalanine + H2O + CO2 (R00691, EC 4.2.1.51). Catalysed by prephenate dehydratase: Ccan_05350.
  Nitrite <=> Ammonia. Ammonia + 2 H2O + 6 Ferricytochrome c <=> Nitrite + 6 Ferrocytochrome c + 6 H+ (R05712, EC 1.7.2.2). Catalysed by nitrite reductase (cytochrome c-552): Ccan_18600; cytochrome c nitrite reductase small subunit: Ccan_18610.
  Hexadecanoic acid <=> Palmitoyl-CoA. ATP + Hexadecanoic acid + CoA <=> AMP + Palmitoyl-CoA + Diphosphate (R01280, EC 6.2.1.3). Catalysed by long-chain-fatty-acid---CoA ligase: Ccan_15850, Ccan_20450.
  D-Ribose 5-phosphate <=> 5-Phospho-alpha-D-ribose 1-diphosphate. ATP + D-Ribose 5-phosphate <=> AMP + 5-Phospho-alpha-D-ribose 1-diphosphate (R01049, EC 2.7.6.1). Catalysed by ribose-phosphate pyrophosphokinase: Ccan_15120.
  2-Oxoadipate <=> Glutaryl-CoA. 2-Oxoadipate + CoA + NAD+ <=> Glutaryl-CoA + CO2 + NADH + H+ (R01933, EC 1.2.1.-). Catalysed by dihydrolipoyl dehydrogenase: Ccan_05180, Ccan_08480; 2-oxoglutarate dehydrogenase E2 component (dihydrolipoamide succinyltransferase): Ccan_01940, Ccan_07050.
  Malonyl-[acyl-carrier protein] + Hexadecanoyl-[acp] <=> 3-Oxostearoyl-[acp]. Hexadecanoyl-[acp] + Malonyl-[acyl-carrier protein] <=> 3-Oxostearoyl-[acp] + Acyl-carrier protein + CO2 (R07762, EC 2.3.1.179). Catalysed by 3-oxoacyl-[acyl-carrier-protein] synthase II: Ccan_01540, Ccan_02760.
  3-Oxostearoyl-[acp] <=> (3R)-3-Hydroxyoctadecanoyl-[acyl-carrier protein]. 3-Oxostearoyl-[acp] + NADPH + H+ <=> (3R)-3-Hydroxyoctadecanoyl-[acyl-carrier protein] + NADP+ (R07763, EC 1.1.1.100). Catalysed by 3-oxoacyl-[acyl-carrier protein] reductase: Ccan_14700.
  (2E)-Octadecenoyl-[acp] <=> Octadecanoyl-[acyl-carrier protein]. (2E)-Octadecenoyl-[acp] + NADH + H+ <=> Octadecanoyl-[acyl-carrier protein] + NAD+ (R07765, EC 1.3.1.9). Catalysed by enoyl-[acyl-carrier protein] reductase II: Ccan_19570.
  CoA <=> Acyl-carrier protein. CoA + Apo-[acyl-carrier protein] <=> Adenosine 3',5'-bisphosphate + Acyl-carrier protein (R01625, EC 2.7.8.-). Catalysed by 4'-phosphopantetheinyl transferase: Ccan_03320.
  Crotonoyl-CoA <=> Butanoyl-CoA. Butanoyl-CoA + NAD+ <=> Crotonoyl-CoA + NADH + H+ (R01171, EC 1.3.1.44). Catalysed by enoyl-[acyl-carrier protein] reductase / trans-2-enoyl-CoA reductase (NAD+): Ccan_18140.
  Propanoyl-CoA <=> Propanoyl phosphate. Propanoyl-CoA + Orthophosphate <=> Propanoyl phosphate + CoA (R00921, EC 2.3.1.8). Catalysed by phosphate acetyltransferase: Ccan_14600.
  Fumarate <=> L-Aspartate. L-Aspartate <=> Fumarate + Ammonia (R00490, EC 4.3.1.1). Catalysed by aspartate ammonia-lyase: Ccan_03540.
  L-Glutamate <=> L-Glutamine. L-Glutamine + H2O <=> L-Glutamate + Ammonia (R00256, EC 6.3.5.5). Catalysed by carbamoyl-phosphate synthase large subunit: Ccan_06250; carbamoyl-phosphate synthase small subunit: Ccan_04690.
  L-Glutamate <=> D-Glutamate (R00260, EC 5.1.1.3). Catalysed by glutamate racemase: Ccan_09100.
  L-Glutamate <=> (S)-1-Pyrroline-5-carboxylate. (S)-1-Pyrroline-5-carboxylate + NAD+ + 2 H2O <=> L-Glutamate + NADH + H+ (R00707, EC 1.2.1.88). Catalysed by 1-pyrroline-5-carboxylate dehydrogenase: Ccan_07200.
  2-Oxoglutarate <=> L-Glutamate. L-Glutamate + NAD+ + H2O <=> 2-Oxoglutarate + Ammonia + NADH + H+ (R00243, EC 1.4.1.3). Catalysed by glutamate dehydrogenase (NAD(P)+): Ccan_06520.
  (4R)-4-Hydroxy-2-oxoglutarate <=> L-erythro-4-Hydroxyglutamate. L-erythro-4-Hydroxyglutamate + 2-Oxoglutarate <=> (4R)-4-Hydroxy-2-oxoglutarate + L-Glutamate (R05052, EC 2.6.1.1). Catalysed by aspartate aminotransferase: Ccan_13360, Ccan_18440.
  L-erythro-4-Hydroxyglutamate <=> L-1-Pyrroline-3-hydroxy-5-carboxylate. L-1-Pyrroline-3-hydroxy-5-carboxylate + NAD+ + 2 H2O <=> L-erythro-4-Hydroxyglutamate + NADH + H+ (R04444, EC 1.2.1.88). Catalysed by 1-pyrroline-5-carboxylate dehydrogenase: Ccan_07200.
  L-erythro-4-Hydroxyglutamate <=> L-1-Pyrroline-3-hydroxy-5-carboxylate. L-1-Pyrroline-3-hydroxy-5-carboxylate + NADP+ + 2 H2O <=> L-erythro-4-Hydroxyglutamate + NADPH + H+ (R04445, EC 1.2.1.88). Catalysed by 1-pyrroline-5-carboxylate dehydrogenase: Ccan_07200.
  L-erythro-4-Hydroxyglutamate <=> L-4-Hydroxyglutamate semialdehyde. L-erythro-4-Hydroxyglutamate + NADH + H+ <=> L-4-Hydroxyglutamate semialdehyde + NAD+ + H2O (R05051, EC 1.2.1.88). Catalysed by 1-pyrroline-5-carboxylate dehydrogenase: Ccan_07200.
  Glycine <=> L-2-Amino-3-oxobutanoic acid. Acetyl-CoA + Glycine <=> CoA + L-2-Amino-3-oxobutanoic acid (R00371, EC 2.3.1.29). Catalysed by glycine C-acetyltransferase: Ccan_02910, Ccan_10020.
  Acetate <=> Acetyl adenylate. ATP + Acetate <=> Diphosphate + Acetyl adenylate (R00316, EC 6.2.1.1). Catalysed by acetyl-CoA synthetase: Ccan_09210.
  Acetyl adenylate <=> Acetyl-CoA. Acetyl adenylate + CoA <=> AMP + Acetyl-CoA (R00236, EC 6.2.1.1). Catalysed by acetyl-CoA synthetase: Ccan_09210.
  alpha-D-Ribose 1,2-cyclic phosphate 5-phosphate <=> D-Ribose 1,5-bisphosphate. alpha-D-Ribose 1,2-cyclic phosphate 5-phosphate + H2O <=> D-Ribose 1,5-bisphosphate (R10205, EC 3.1.4.55). Catalysed by phosphoribosyl 1,2-cyclic phosphate phosphodiesterase: Ccan_18340.
  Pyruvate <=> Acetyl-CoA. Pyruvate + CoA + NAD+ <=> Acetyl-CoA + CO2 + NADH + H+ (R00209, EC 1.2.1.104). Catalysed by pyruvate dehydrogenase E1 component subunit alpha: Ccan_09200; pyruvate dehydrogenase E1 component subunit beta: Ccan_06140; dihydrolipoyl dehydrogenase: Ccan_05180, Ccan_08480; pyruvate dehydrogenase E2 component (dihydrolipoyllysine-residue acetyltransferase): Ccan_09190.
  Pyruvate <=> L-Cysteine. L-Cysteine + H2O <=> Hydrogen sulfide + Pyruvate + Ammonia (R00782, EC 4.4.1.13). Catalysed by cysteine-S-conjugate beta-lyase: Ccan_08860.
  L-Cystine <=> Thiocysteine. L-Cystine + H2O <=> Pyruvate + Ammonia + Thiocysteine (R02408, EC 4.4.1.13). Catalysed by cysteine-S-conjugate beta-lyase: Ccan_08860.
  L-Cysteate <=> 3-Sulfopyruvate. L-Cysteate + 2-Oxoglutarate <=> 3-Sulfopyruvate + L-Glutamate (R02433, EC 2.6.1.1). Catalysed by aspartate aminotransferase: Ccan_13360, Ccan_18440.
  D-Alanine <=> D-Alanyl-D-alanine. ATP + 2 D-Alanine <=> ADP + Orthophosphate + D-Alanyl-D-alanine (R01150, EC 6.3.2.4). Catalysed by D-alanine-D-alanine ligase: Ccan_13860.
  3-Sulfinylpyruvate <=> 3-Sulfino-L-alanine. 3-Sulfino-L-alanine + 2-Oxoglutarate <=> 3-Sulfinylpyruvate + L-Glutamate (R02619, EC 2.6.1.1). Catalysed by aspartate aminotransferase: Ccan_13360, Ccan_18440.
  L-Cysteine + [Enzyme]-cysteine <=> [Enzyme]-S-sulfanylcysteine. [Enzyme]-cysteine + L-Cysteine <=> [Enzyme]-S-sulfanylcysteine + L-Alanine (R07460, EC 2.8.1.7). Catalysed by cysteine desulfurase: Ccan_13960.
  Mercaptopyruvate <=> L-Cysteine. L-Cysteine + 2-Oxoglutarate <=> Mercaptopyruvate + Glutamate (R00896, EC 2.6.1.1). Catalysed by aspartate aminotransferase: Ccan_13360, Ccan_18440.
  Phosphoenolpyruvate <=> Pyruvate. Nucleoside triphosphate + Pyruvate <=> NDP + Phosphoenolpyruvate (R02320, EC 2.7.1.40). Catalysed by pyruvate kinase: Ccan_02730.
  2-Oxoglutarate <=> Succinyl-CoA. 2-Oxoglutarate + CoA + NAD+ <=> Succinyl-CoA + CO2 + NADH + H+ (R08549, EC 1.2.1.105). Catalysed by 2-oxoglutarate dehydrogenase E1 component: Ccan_02880; dihydrolipoyl dehydrogenase: Ccan_05180, Ccan_08480; 2-oxoglutarate dehydrogenase E2 component (dihydrolipoamide succinyltransferase): Ccan_01940, Ccan_07050.
  (9Z,12Z,15Z)-Octadecatrienoic acid <=> Phosphatidylcholine. Phosphatidylcholine + H2O <=> 1-Acyl-sn-glycero-3-phosphocholine + (9Z,12Z,15Z)-Octadecatrienoic acid (R07859, EC 3.1.1.4). Catalysed by phospholipase A1/A2: Ccan_17890.
  (9Z,12Z,15Z)-Octadecatrienoic acid <=> Phosphatidylcholine. Phosphatidylcholine + H2O <=> 2-Acyl-sn-glycero-3-phosphocholine + (9Z,12Z,15Z)-Octadecatrienoic acid (R07860, EC 3.1.1.32). Catalysed by phospholipase A1/A2: Ccan_17890.
  Mandelonitrile <=> Prunasin. Prunasin + H2O <=> Mandelonitrile + D-Glucose (R02558, EC 3.2.1.21). Catalysed by beta-glucosidase: Ccan_14070.
  Prunasin <=> Amygdalin. Prunasin + D-Glucose <=> Amygdalin + H2O (R02985, EC 3.2.1.21). Catalysed by beta-glucosidase: Ccan_14070.
  Quercetin <=> Isoquercitrin. Isoquercitrin + H2O <=> Quercetin + beta-D-Glucose (R13065, EC 3.2.1.21). Catalysed by beta-glucosidase: Ccan_14070.
  Itaconate <=> Itaconyl-CoA. ATP + Itaconate + CoA <=> ADP + Orthophosphate + Itaconyl-CoA (R02404, EC 6.2.1.5). Catalysed by succinyl-CoA synthetase alpha subunit: Ccan_03260; succinyl-CoA synthetase beta subunit: Ccan_07840.
  Glycerone phosphate <=> Methylglyoxal. Glycerone phosphate <=> Methylglyoxal + Orthophosphate (R01016, EC 4.2.3.3). Catalysed by methylglyoxal synthase: Ccan_06980.
  GTP <=> Guanosine 3'-diphosphate 5'-triphosphate. ATP + GTP <=> AMP + Guanosine 3'-diphosphate 5'-triphosphate (R00429, EC 2.7.6.5). Catalysed by GTP diphosphokinase / guanosine-3',5'-bis(diphosphate) 3'-diphosphatase: Ccan_11800.
  Guanosine 3'-diphosphate 5'-triphosphate <=> Guanosine 3',5'-bis(diphosphate). Guanosine 3'-diphosphate 5'-triphosphate + H2O <=> Guanosine 3',5'-bis(diphosphate) + Orthophosphate (R03409, EC 3.6.1.11, 3.6.1.40). Catalysed by exopolyphosphatase / guanosine-5'-triphosphate,3'-diphosphate pyrophosphatase: Ccan_05630.
  Guanosine 3',5'-bis(diphosphate) <=> GDP. Guanosine 3',5'-bis(diphosphate) + H2O <=> GDP + Diphosphate (R00336, EC 3.1.7.2). Catalysed by GTP diphosphokinase / guanosine-3',5'-bis(diphosphate) 3'-diphosphatase: Ccan_11800.
  GDP <=> GTP. GTP + Pyruvate <=> GDP + Phosphoenolpyruvate (R00430, EC 2.7.1.40). Catalysed by pyruvate kinase: Ccan_02730.
  GTP <=> 3',5'-Cyclic GMP. GTP <=> 3',5'-Cyclic GMP + Diphosphate (R00434, EC 4.6.1.1). Catalysed by adenylate cyclase: Ccan_23170.
  Xanthosine 5'-phosphate <=> Xanthosine. Xanthosine 5'-phosphate + H2O <=> Xanthosine + Orthophosphate (R02719, EC 3.1.3.5). Catalysed by 5'-nucleotidase: Ccan_10790; 5'/3'-nucleotidase: Ccan_11810.
  Xanthosine <=> Xanthine. Xanthosine + Orthophosphate <=> Xanthine + alpha-D-Ribose 1-phosphate (R02297, EC 2.4.2.1). Catalysed by purine-nucleoside phosphorylase: Ccan_20750.
  dGTP <=> dGMP. dGTP + H2O <=> dGMP + Diphosphate (R01855, EC 3.6.1.-). Catalysed by XTP/dITP diphosphohydrolase: Ccan_12140.
  dGTP <=> Deoxyguanosine. dGTP + H2O <=> Deoxyguanosine + Triphosphate (R01856, EC 3.1.5.1). Catalysed by dGTPase: Ccan_07220.
  Deoxyguanosine <=> dGMP. dGMP + H2O <=> Deoxyguanosine + Orthophosphate (R01968, EC 3.1.3.5). Catalysed by 5'-nucleotidase: Ccan_10790; 5'/3'-nucleotidase: Ccan_11810.
  Deoxyguanosine <=> Guanine. Deoxyguanosine + Orthophosphate <=> Guanine + 2-Deoxy-D-ribose 1-phosphate (R01969, EC 2.4.2.1). Catalysed by purine-nucleoside phosphorylase: Ccan_20750.
  GTP <=> dGTP. GTP + Formate <=> dGTP + CO2 + H2O (R11633, EC 1.1.98.6). Catalysed by ribonucleoside-triphosphate reductase (formate): Ccan_16800.
  Dihydrofolate <=> Folate. Dihydrofolate + NAD+ <=> Folate + NADH + H+ (R02235, EC 1.5.1.3). Catalysed by dihydrofolate reductase: Ccan_01170.
  Folate <=> Tetrahydrofolate. Tetrahydrofolate + 2 NAD+ <=> Folate + 2 NADH + 2 H+ (R00937, EC 1.5.1.3). Catalysed by dihydrofolate reductase: Ccan_01170.
  Folinic acid <=> 5,10-Methenyltetrahydrofolate. ATP + Folinic acid + H+ <=> ADP + Orthophosphate + 5,10-Methenyltetrahydrofolate (R02301, EC 6.3.3.2). Catalysed by 5-formyltetrahydrofolate cyclo-ligase: Ccan_19180.
  Tetrahydrofolate <=> 10-Formyltetrahydrofolate. L-Methionyl-tRNA + 10-Formyltetrahydrofolate <=> Tetrahydrofolate + N-Formylmethionyl-tRNA (R03940, EC 2.1.2.9). Catalysed by methionyl-tRNA formyltransferase: Ccan_10860.
  Tetrahydrofolate <=> 5,10-Methenyltetrahydrofolate. 5'-Phosphoribosylglycinamide + 5,10-Methenyltetrahydrofolate + H2O <=> 5'-Phosphoribosyl-N-formylglycinamide + Tetrahydrofolate (R04326, EC 2.1.2.2). Catalysed by phosphoribosylglycinamide formyltransferase 1: Ccan_00740.
  Folate <=> Tetrahydrofolate. Tetrahydrofolate + 2 NADP+ <=> Folate + 2 NADPH + 2 H+ (R00940, EC 1.5.1.3). Catalysed by dihydrofolate reductase: Ccan_01170.
  Dihydrofolate <=> Folate. Dihydrofolate + NADP+ <=> Folate + NADPH + H+ (R02236, EC 1.5.1.3). Catalysed by dihydrofolate reductase: Ccan_01170.
  L-Methionine <=> Methanethiol. O-Acetyl-L-homoserine + Methanethiol <=> L-Methionine + Acetate (R00651, EC 2.5.1.49). Catalysed by O-acetylhomoserine (thiol)-lyase: Ccan_19550.
  Thiosulfate <=> Sulfite. Thiosulfate + Cyanide ion <=> Sulfite + Thiocyanate (R01931, EC 2.8.1.1). Catalysed by thiosulfate sulfurtransferase: Ccan_00370, Ccan_12130.
  Adenosine <=> Adenine. Adenosine + Orthophosphate <=> Adenine + alpha-D-Ribose 1-phosphate (R01561, EC 2.4.2.1). Catalysed by purine-nucleoside phosphorylase: Ccan_20750.
  AMP <=> Adenine. AMP + Diphosphate <=> Adenine + 5-Phospho-alpha-D-ribose 1-diphosphate (R00190, EC 2.4.2.7). Catalysed by adenine phosphoribosyltransferase: Ccan_04180.
  ATP <=> 3',5'-Cyclic AMP. ATP <=> 3',5'-Cyclic AMP + Diphosphate (R00089, EC 4.6.1.1). Catalysed by adenylate cyclase: Ccan_23170.
  dATP <=> dADP. dATP + Pyruvate <=> dADP + Phosphoenolpyruvate (R01138, EC 2.7.1.40). Catalysed by pyruvate kinase: Ccan_02730.
  dADP <=> dAMP. ATP + dAMP <=> ADP + dADP (R01547, EC 2.7.4.3). Catalysed by adenylate kinase: Ccan_21790.
  dAMP <=> Deoxyadenosine. dAMP + H2O <=> Deoxyadenosine + Orthophosphate (R02088, EC 3.1.3.5). Catalysed by 5'-nucleotidase: Ccan_10790; 5'/3'-nucleotidase: Ccan_11810.
  Deoxyadenosine <=> Adenine. Deoxyadenosine + Orthophosphate <=> Adenine + 2-Deoxy-D-ribose 1-phosphate (R02557, EC 2.4.2.1). Catalysed by purine-nucleoside phosphorylase: Ccan_20750.
  dAMP <=> Deoxyadenosine. ATP + Deoxyadenosine <=> ADP + dAMP (R02089, EC 2.7.1.76). Catalysed by deoxyadenosine/deoxycytidine kinase: Ccan_15510.
  ATP <=> dATP. ATP + Formate <=> dATP + CO2 + H2O (R11634, EC 1.1.98.6). Catalysed by ribonucleoside-triphosphate reductase (formate): Ccan_16800.
  L-Methionine <=> L-Methionine S-oxide. L-Methionine + Thioredoxin disulfide + H2O <=> L-Methionine S-oxide + Thioredoxin (R02025, EC 1.8.4.14). Catalysed by L-methionine (R)-S-oxide reductase: Ccan_14520.
  1-(5'-Phosphoribosyl)-5-amino-4-imidazolecarboxamide <=> 5-Amino-4-imidazolecarboxyamide. 1-(5'-Phosphoribosyl)-5-amino-4-imidazolecarboxamide + Diphosphate <=> 5-Amino-4-imidazolecarboxyamide + 5-Phospho-alpha-D-ribose 1-diphosphate (R04378, EC 2.4.2.7). Catalysed by adenine phosphoribosyltransferase: Ccan_04180.
  Hypoxanthine <=> Deoxyinosine. Deoxyinosine + Orthophosphate <=> Hypoxanthine + 2-Deoxy-D-ribose 1-phosphate (R02748, EC 2.4.2.1). Catalysed by purine-nucleoside phosphorylase: Ccan_20750.
  Dimethylallyl diphosphate <=> tRNA containing 6-isopentenyladenosine. Dimethylallyl diphosphate + tRNA adenine <=> Diphosphate + tRNA containing 6-isopentenyladenosine (R01122, EC 2.5.1.75). Catalysed by tRNA dimethylallyltransferase: Ccan_10310.
